One subsystem of A_muciniphila_BAA835 (cumbof/muODE), a genome-scale metabolic model of an organism or community that the file does not name: 7 reactions and 4 genes.

1. glycolaldehyde:NAD+ oxidoreductase, EC 1.2.1.21
   H2O + NAD + Glycolaldehyde <=> 2 H+ + NADH + Glycolate  (cytosol)

2. D-arabinose aldose-ketose-isomerase, EC 5.3.1.3
   D-Arabinose <=> D-Ribulose  (cytosol)
   Genes: NC_010655_1_1843

3. L-fucose aldose-ketose-isomerase, EC 5.3.1.3
   L-Fucose <=> L-Fuculose  (cytosol)
   Genes: NC_010655_1_1843

4. ATP:L-fuculose 1-phosphotransferase, EC 2.7.1.51
   ATP + L-Fuculose => H+ + ADP + L-Fuculose1-phosphate  (cytosol)
   Genes: NC_010655_1_1841

5. L-Fuculose-1-phosphate lactaldehyde-lyase, EC 4.1.2.17
   L-Fuculose1-phosphate <=> Glycerone-phosphate + L-Lactaldehyde  (cytosol)
   Genes: NC_010655_1_1844 or NC_010655_1_222

6. (S)-lactaldehyde:NAD+ oxidoreductase, EC 1.2.1.21
   H2O + NAD + L-Lactaldehyde => 2 H+ + NADH + L-Lactate  (cytosol)

7. D-arabinose aldose-ketose-isomerase, EC 5.3.1.3
   D-Arabinose <=> alpha-D-Ribulose  (cytosol)
   Genes: NC_010655_1_1843

Subsystem: D-arabinose degradation I